yeast_5_01_model_xml_with_groups (cnapy-org/metabolic-pathway-maps): Exchange and demand reactions
Organism: Saccharomyces cerevisiae S288C
171 reactions.

Boundary reactions, extracellular, leaves the system: D-arabinose; cytosine; cytidine; D-fructose; bicarbonate; citrate(3-); choline; NMN; nicotinate; NADP(+); (R,R)-2,3-butanediol; 2'-deoxyadenosine; 2'-deoxyuridine; 2'-deoxyinosine; 2'-deoxyguanosine; pyruvate; riboflavin; tryptophol; (R)-pantothenate; gamma-amino-gamma-cyanobutanoic acid; inosine; indol-3-ylacetaldehyde; carbon dioxide; linoleic acid; L-tryptophan; L-tyrosine; L-threonine; laurate; lignoceric acid; L-valine; lanosterol; 3-methylbutanal; pyridoxine; putrescine; guanosine; deoxycytidine; ethanol; ethyl acetate; ethanolamine; fatty acid; L-sorbose; L-lysine; L-phenylalanine; L-methionine; L-serine; 2-phenylethanol; palmitoleate; pectin; 2-methylbutyl acetate; sucrose; spermine; spermidine; succinate; stearate; hexadecanal; 2-hydroxybutyric acid; hypoxanthine; adenosine; 8-amino-7-oxononanoate; 5-aminolevulinate; 7,8-diaminononanoate; (1->3)-beta-D-glucan; maltose; melibiose; myristate; dTTP; oleate; octanoate; ornithine; oxaloacetate(2-); S-adenosyl-L-methionine; S-methyl-L-methionine; sn-glycero-3-phosphocholine; glutathione disulfide; glutathione; glycerol; L-glutamate; (S)-malate; 1-(sn-glycero-3-phospho)-1D-myo-inositol; (S)-3-methyl-2-oxopentanoate; L-glucitol; 5-formyltetrahydrofolic acid; xanthosine; L-asparagine; L-aspartate; L-cysteine; 1-acylglycerophosphocholine; acetate; acetaldehyde; 9H-xanthine; xylitol; zymosterol; adenine; myristoleate; N,N'-diformyldityrosine; guanine; glyoxylate; glycolaldehyde; L-glycine; ergosterol; thymine; thymidine; episterol; (R)-carnitine; (R)-mevalonate; (R)-lactate; FMN; folic acid; formate; fumarate; adenosine 3',5'-bismonophosphate; allantoate; allantoin; myo-inositol; isoamyl acetate; isobutanol; isobutyl acetate; isoamylol; gamma-aminobutyrate; L-isoleucine; L-homoserine; L-histidine; L-glutamine; L-leucine; phospholipid; taurine; sulphite; thiamine(1+); TDP; TMP; D-mannose; L-proline; D-xylose; D-galactose; D-galacturonate; D-glucitol; D-ribose; palmitate; fecosterol; 2-oxoglutarate; 2-methylbutanol; alpha-D-glucosamine 6-phosphate; L-arginine; L-arabinose; isobutyraldehyde; L-alanine; L-arabinitol; 2-methylbutanal; 2-isopropylmalate; phenylacetaldehyde.

Boundary reactions, extracellular, leaves the system: phenethyl acetate; phosphatidate; uridine; uracil; urea; decanoate; biotin; (S)-lactate; trehalose; 4-aminobenzoate.

Boundary reactions, extracellular, both ways: oxygen; potassium; ammonium; H+; sodium; H2O; iron(2+); D-glucose; phosphate; sulphate.

Boundary reactions, cytoplasm, leaves the system: biomass.